finalModels (diCenzo-GC/S_meliloti_pSymA_swapping): Vitamin B6 metabolism
Organism: an organism or community that the file does not name
12 reactions and 12 genes.
The model file names no subsystems; reactions are grouped by the subsystem or pathway that their identifiers have in BiGG, VMH, KEGG or MetaCyc, so a group may be only a fragment of its pathway.

1. ATP:pyridoxal 5'-phosphotransferase (rxn00124_c0), EC 2.7.1.35
   ATP + Pyridoxal ⇌ Pyridoxal phosphate + ADP  (cytosol)
   Genes: smc04084 or (smc04084)

2. D-erythrose 4-phosphate:NAD+ oxidoreductase (rxn01331_c0), EC 1.2.1.72
   NAD + H2O + D-Erythrose4-phosphate → NADH + 2 H+ + 4-Phosphoerythronate  (cytosol)
   Genes: smc03979 or (smc03979)

3. ATP:pyridoxal 5'-phosphotransferase (rxn01396_c0), EC 2.7.1.-, 2.7.1.35
   ATP + Pyridoxol ⇌ ADP + Pyridoxine phosphate  (cytosol)
   Genes: smc04084 or (smc04084)

4. Pyridoxine 5-phosphate:oxygen oxidoreductase (deaminating) (rxn00209_c0), EC 1.4.3.5
   O2 + Pyridoxine phosphate → Pyridoxal phosphate + H2O2  (cytosol)
   Genes: smc00069 or (smc00069)

5. ATP:pyridoxal 5'-phosphotransferase (rxn01807_c0), EC 2.7.1.35
   ATP + PM ⇌ ADP + Pyridoxamine phosphate  (cytosol)
   Genes: smc04084 or (smc04084)

6. Pyridoxamine-5'-phosphate:oxygen oxidoreductase (deaminating) (rxn00208_c0), EC 1.4.3.5
   H2O + O2 + Pyridoxamine phosphate → Pyridoxal phosphate + H2O2 + NH3  (cytosol)
   Genes: smc00069 or (smc00069)

7. O-Phospho-4-hydroxy-L-threonine:2-oxoglutarate aminotransferase (rxn03445_c0), EC 2.6.1.52
   2-Oxoglutarate + 4-(Phosphonooxy)-threonine ⇌ L-Glutamate + 2-Oxo-3-hydroxy-4-phosphobutanoate  (cytosol)
   Genes: smc00640 or (smc00640)

8. O-Phospho-4-hydroxy-L-threonine phospho-lyase (adding water) (rxn03446_c0), EC 4.2.3.1
   H2O + 4-(Phosphonooxy)-threonine → H+ + Phosphate + 4-Hydroxy-L-threonine  (cytosol)
   Genes: (Annotated_BL225C.CDS.11961 or smc00077) or ((smc00077))

9. NAD-dependent threonine 4-phosphate dehydrogenase (rxn03951_c0), EC 1.1.1.262
   NAD + 4-(Phosphonooxy)-threonine ⇌ NADH + H+ + 2-Amino-3-oxo-4-phosphonooxybutyrate  (cytosol)
   Genes: (Annotated_BL225C.CDS.13471 or Annotated_BL225C.CDS.13228 or smc00580) or (((smb20772) or (smb20146) or smc00580))

10. rxn05116 (rxn05116_c0)
   H+ + 2-Amino-3-oxo-4-phosphonooxybutyrate → CO2 + 3-Amino-2-oxopropyl phosphate  (cytosol)
   Genes: none (spontaneous)

11. pyridoxine 5'-phosphate synthase (rxn04070_c0), EC 2.6.99.2
   1-deoxy-D-xylulose5-phosphate + 3-Amino-2-oxopropyl phosphate → 2 H2O + 2 H+ + Phosphate + Pyridoxine phosphate  (cytosol)
   Genes: smc01407 or (smc01407)

12. rxn05144 (rxn05144_c0)
   L-Glutamine + Glyceraldehyde3-phosphate + D-Ribulose5-phosphate → Pyridoxal phosphate + 3 H2O + 2 H+ + Phosphate + L-Glutamate  (cytosol)
   Genes: smc01407 or smc01407

Genes: smc04084, smc00069, smc03979, smc00640, Annotated_BL225C.CDS.11961, smc00077, Annotated_BL225C.CDS.13471, Annotated_BL225C.CDS.13228, smc00580, smb20772, smb20146, smc01407